Rhizobium leguminosarum bv. viciae 3841 (ModelSEED/ProjectNotebooks): Terpenoid backbone biosynthesis
Organism: Rhizobium johnstonii 3841
12 reactions and 6 genes.
The model file names no subsystems; reactions are grouped by the subsystem or pathway that their identifiers have in BiGG, VMH, KEGG or MetaCyc, so a group may be only a fragment of its pathway.

reaction | equation | compartment | EC | gene rule | PMID
rxn04996: dimethyallyl diphosphate:NADP+ oxidoreductase | H+ + 1-Hydroxy-2-methyl-2-butenyl 4-diphosphate + NADPH => NADP + H2O + DMAPP | cytosol | 1.17.1.2 | peg_1081 | -
rxn01213: Dimethylallyl-diphosphate:isopentenyl-diphosphate | Isopentenyldiphosphate + DMAPP => PPi + Geranyldiphosphate | cytosol | 2.5.1.1 | peg_4766 | -
rxn01466: Geranyl-diphosphate:isopentenyl-diphosphate geranyltrans-transferase | Isopentenyldiphosphate + Geranyldiphosphate => PPi + Farnesyldiphosphate | cytosol | 2.5.1.10 | peg_4766 | -
rxn01486: trans,trans-Farnesyl-diphosphate:isopentenyl-diphosphate | Isopentenyldiphosphate + Farnesyldiphosphate => PPi + Geranylgeranyl diphosphate | cytosol | 2.5.1.29 | peg_4766 | -
rxn04113: isopentenyl-diphosphate:NAD(P)+ oxidoreductase | H+ + 1-Hydroxy-2-methyl-2-butenyl 4-diphosphate + NADPH => Isopentenyldiphosphate + NADP + H2O | cytosol | 1.17.1.2 | peg_1081 | -
rxn04308: di-trans,poly-cis-Decaprenyl-diphosphate:isopentenyl-diphosphate | 7 Isopentenyldiphosphate + trans,trans,cis-Geranylgeranyl diphosphate => Bactoprenyl diphosphate + 7 PPi | cytosol | 2.5.1.31 | peg_2306 | -
rxn08756: 1-hydroxy-2-methyl-2-(E)-butenyl 4-diphosphate reductase (ipdp) | H+ + NADH + 1-Hydroxy-2-methyl-2-butenyl 4-diphosphate => Isopentenyldiphosphate + NAD + H2O | cytosol | 1.17.1.2 | peg_1081 | -
rxn03958: 1-Deoxy-D-xylulose-5-phosphate isomeroreductase | 2-C-methyl-D-erythritol4-phosphate + NADP <=> H+ + NADPH + 1-deoxy-D-xylulose5-phosphate | cytosol | 1.1.1.267 | peg_4510 | -
rxn08352: 1-hydroxy-2-methyl-2-(E)-butenyl 4-diphosphate reductase (dmpp) | H+ + NADH + 1-Hydroxy-2-methyl-2-butenyl 4-diphosphate => NAD + H2O + DMAPP | cytosol | 1.17.1.2 | peg_1081 | -
rxn03907: CTP: 2-C-Methyl-D-erythritol 4-phosphate cytidylyltransferase | 2-C-methyl-D-erythritol4-phosphate + CTP <=> 4--cytidine5-diphospho-2-C-methyl-D-erythritol + PPi | cytosol | 2.7.7.60 | peg_2335 | -
rxn03908: ATP: 4-(Cytidine 5'-diphospho)-2-C-methyl-D-erythritol | 4--cytidine5-diphospho-2-C-methyl-D-erythritol + ATP <=> ADP + 2-phospho-4--cytidine5-diphospho-2-C-methyl-D-erythritol | cytosol | 2.7.1.148 | peg_984 | -
rxn03910: 2-Phospho-4-(cytidine 5'-diphospho)-2-C-methyl-D-erythritol | 2-phospho-4--cytidine5-diphospho-2-C-methyl-D-erythritol <=> 2-C-methyl-D-erythritol2-4-cyclodiphosphate + CMP | cytosol | 4.6.1.12 | peg_2335 | -

Genes: peg_1081, peg_4766, peg_2306, peg_4510, peg_984, peg_2335